One subsystem of bin_101 (msysbio/microbetag), a genome-scale metabolic model of an organism or community that the file does not name: 4 reactions and 2 genes.
The model file names no subsystems; reactions are grouped by the subsystem or pathway that their identifiers have in BiGG, VMH, KEGG or MetaCyc, so a group may be only a fragment of its pathway.

1. DACL
   4-aminobenzoate-glutamate + H2O + H+ <-> 4-Aminobenzoate + D-Glutamate  (cytosol)
   Genes: c_000000010353_1

2. Dihydropteroate synthase
   2 Amino 4 hydroxy 6 hydroxymethyl 7 8 dihydropteridine + 4-Aminobenzoate -> Dihydropteroate + H2O  (cytosol)
   Genes: c_000000001810_103

3. Dihydroneopterin aldolase
   Dihydroneopterin -> 2 Amino 4 hydroxy 6 hydroxymethyl 7 8 dihydropteridine + Glycolaldehyde  (cytosol)

4. 5,6,7,8-Tetrahydrofolate:NADP+ oxidoreductase, EC 1.5.1.3
   Folate + 2 H+ + 2 NADPH -> 2 NADP+ + 5,6,7,8-Tetrahydrofolate  (cytosol)

Subsystem: Folate biosynthesis